beta-Lactam resistance - Streptomyces sp. VN1
KEGG pathway strv01501
Organism: Streptomyces sp. VN1 (Prokaryotes > Bacteria > Actinomycetota > Streptomyces)
Derived from the reference map by orthology, which does not show that the pathway is active here.
Only part of this genome's gene assignments is listed here.
Class: Human Diseases > Drug resistance: antimicrobial

[Interactions and regulation (reference wiring, genes placed by orthology)]
  beta-Lactam antibiotics inhibits mrdA.
  beta-Lactam antibiotics indirectly activates EZV63_23650 [oppD].

[Genes]
  mrdA (EZV63_11175): penicillin-binding protein 2 [K05515; EC 3.4.16.4]
  EZV63_23650: ABC transporter ATP-binding protein [K15583]
